One subsystem of Pseudomonas_E_sp__S36_bc31__testmultiplegenomes_RAST_fbamodel_SEED_model (TheMEMOLab/SalmonMicrobialGenomeAtlas_SMGA), a genome-scale metabolic model of an organism or community that the file does not name: 18 reactions and 18 genes.
The model file names no subsystems; reactions are grouped by the subsystem or pathway that their identifiers have in BiGG, VMH, KEGG or MetaCyc, so a group may be only a fragment of its pathway.

1. phosphoenolpyruvate D arabinose 5 phosphate C 1 carboxyvinyltransferase phosphate hydrolysing 2 carboxy 2 oxoethyl forming, EC 2.5.1.55, 4.1.2.16
   H2O + Phosphoenolpyruvate + D-Arabinose5-phosphate → Phosphate + 3-Deoxy-D-manno-octulosonate8-phosphate  (cytosol_0)
   Genes: Pseudomonas_E_sp._S36_bc31__testmultiplegenomes.RAST.CDS.2950

2. 3-Deoxy-D-manno-octulosonate-8-phosphate 8-phosphohydrolase, EC 3.1.3.45
   H2O + 3-Deoxy-D-manno-octulosonate8-phosphate → Phosphate + KDO  (cytosol_0)
   Genes: Pseudomonas_E_sp._S36_bc31__testmultiplegenomes.RAST.CDS.3230

3. CTP:3-deoxy-D-manno-octulosonate cytidylyltransferase, EC 2.7.7.38
   CTP + KDO → PPi + H+ + CMP-KDO  (cytosol_0)
   Genes: Pseudomonas_E_sp._S36_bc31__testmultiplegenomes.RAST.CDS.6005

4. CMP 3 deoxy D manno oct 2 ulosonate KDO lipid IVA 3 deoxy D manno oct 2 ulosonate transferase, EC 2.4.99.13
   CMP-KDO + KDO-lipid IV(A) ⇌ CMP + H+ + kdo2-lipid iva  (cytosol_0)
   Genes: Pseudomonas_E_sp._S36_bc31__testmultiplegenomes.RAST.CDS.3626

5. Endotoxin Synthesis (lauroyl transferase), EC 2.3.1.-, 2.3.1.241
   kdo2-lipid iva + Dodecanoyl-ACP → Lauroyl-KDO2-lipid IV(A) + ACP  (cytosol_0)
   Genes: Pseudomonas_E_sp._S36_bc31__testmultiplegenomes.RAST.CDS.2320 or Pseudomonas_E_sp._S36_bc31__testmultiplegenomes.RAST.CDS.2321 or Pseudomonas_E_sp._S36_bc31__testmultiplegenomes.RAST.CDS.4125

6. Endotoxin Synthesis (myristoyl transferase), EC 2.3.1.-
   Myristoyl-ACP + Lauroyl-KDO2-lipid IV(A) → ACP + kdo2-lipid a  (cytosol_0)
   Genes: unknown gene

7. CMP 3 deoxy D manno oct 2 ulosonate lipid IVA 3 deoxy D manno oct 2 ulosonate transferase, EC 2.4.99.12
   CMP-KDO + Lipid IV(A) ⇌ CMP + H+ + KDO-lipid IV(A)  (cytosol_0)
   Genes: Pseudomonas_E_sp._S36_bc31__testmultiplegenomes.RAST.CDS.3626

8. 3 Hydroxytetradecanoly acyl carrier protein UDP N acetyl glucosamine 3 O 3 hydroxytetradecanoyltransferase, EC 2.3.1.129
   UDP-N-acetylglucosamine + H+ + HMA → UDP-3-O-(beta-hydroxymyristoyl)-N-acetylglucosamine + ACP  (cytosol_0)
   Genes: Pseudomonas_E_sp._S36_bc31__testmultiplegenomes.RAST.CDS.2959 or (Pseudomonas_E_sp._S36_bc31__testmultiplegenomes.RAST.CDS.3686 or Pseudomonas_E_sp._S36_bc31__testmultiplegenomes.RAST.CDS.6024 or Pseudomonas_E_sp._S36_bc31__testmultiplegenomes.RAST.CDS.3687)

9. UDP 3 O 3R 3 hydroxymyristoyl N acetylglucosamine amidohydrolase, EC 3.5.1.108
   H2O + UDP-3-O-(beta-hydroxymyristoyl)-N-acetylglucosamine ⇌ Acetate + UDP-3-O-(beta-hydroxymyristoyl)-D-glucosamine  (cytosol_0)
   Genes: Pseudomonas_E_sp._S36_bc31__testmultiplegenomes.RAST.CDS.5319

10. 3R 3 hydroxymyristoyl acyl carrier protein UDP 3 O 3R 3 hydroxymyristoyl alpha D glucosamine N acetyltransferase, EC 2.3.1.191
   UDP-3-O-(beta-hydroxymyristoyl)-D-glucosamine + HMA → UDP-2,3-bis(3-hydroxytetradecanoyl)glucosamine + ACP  (cytosol_0)
   Genes: Pseudomonas_E_sp._S36_bc31__testmultiplegenomes.RAST.CDS.2961

11. UDP 2 3 bis3 hydroxytetradecanoylglucosamine 2 3 bis 3 hydroxytetradecanoyl alpha D glucosaminyl 1 phosphate 2 3 bis3 hydroxytetradecanoyl glucosaminyltransferase, EC 2.4.1.182
   UDP-2,3-bis(3-hydroxytetradecanoyl)glucosamine + Lipid X ⇌ UDP + Lipid A disaccharide  (cytosol_0)
   Genes: Pseudomonas_E_sp._S36_bc31__testmultiplegenomes.RAST.CDS.2958

12. ATP 2 3 2 3 tetrakis3 hydroxytetradecanoyl D glucosaminyl beta D 1 6 glucosaminyl alpha phosphate 4 O phosphotransferase, EC 2.7.1.130
   ATP + Lipid A disaccharide → ADP + H+ + Lipid IV(A)  (cytosol_0)
   Genes: Pseudomonas_E_sp._S36_bc31__testmultiplegenomes.RAST.CDS.6003

13. UDP 2 3 bis3R 3 hydroxymyristoyl alpha D glucosamine 2 3 bis3R 3 hydroxymyristoyl beta D glucosaminyl 1 phosphate phosphohydrolase, EC 3.6.1.54
   H2O + UDP-2,3-bis(3-hydroxytetradecanoyl)glucosamine → 2 H+ + UMP + Lipid X  (cytosol_0)
   Genes: Pseudomonas_E_sp._S36_bc31__testmultiplegenomes.RAST.CDS.390

14. D glycero beta D manno heptose 7 phosphate aldose ketose isomerase, EC 5.3.1.28
   Sedoheptulose7-phosphate → D-Glycero-D-manno-heptose7-phosphate  (cytosol_0)
   Genes: unknown gene

15. ATP D glycero beta D manno heptose 7 phosphate 1 phosphotransferase, EC 2.7.1.167
   ATP + D-Glycero-D-manno-heptose7-phosphate → ADP + H+ + D-Glycero-D-manno-heptose1-7-bisphosphate  (cytosol_0)
   Genes: Pseudomonas_E_sp._S36_bc31__testmultiplegenomes.RAST.CDS.3633 or Pseudomonas_E_sp._S36_bc31__testmultiplegenomes.RAST.CDS.3633

16. D glycero beta D manno heptose 1 7 bisphosphate 7 phosphohydrolase, EC 3.1.3.82
   H2O + D-Glycero-D-manno-heptose1-7-bisphosphate → Phosphate + D-Glycero-D-manno-heptose1-phosphate  (cytosol_0)
   Genes: Pseudomonas_E_sp._S36_bc31__testmultiplegenomes.RAST.CDS.4129

17. ATP D glycero beta D manno heptose 1 phosphate adenylyltransferase, EC 2.7.7.70
   ATP + D-Glycero-D-manno-heptose1-phosphate → PPi + ADP-D-glycero-D-manno-heptose  (cytosol_0)
   Genes: Pseudomonas_E_sp._S36_bc31__testmultiplegenomes.RAST.CDS.3633 or Pseudomonas_E_sp._S36_bc31__testmultiplegenomes.RAST.CDS.3633

18. ADP-D-glycero-D-manno-heptose 6-epimerase, EC 5.1.3.20
   ADP-D-glycero-D-manno-heptose → ADP-L-glycero-D-manno-heptose  (cytosol_0)
   Genes: unknown gene

Genes: Pseudomonas_E_sp._S36_bc31__testmultiplegenomes.RAST.CDS.6003, Pseudomonas_E_sp._S36_bc31__testmultiplegenomes.RAST.CDS.2950, Pseudomonas_E_sp._S36_bc31__testmultiplegenomes.RAST.CDS.3633, Pseudomonas_E_sp._S36_bc31__testmultiplegenomes.RAST.CDS.3230, Pseudomonas_E_sp._S36_bc31__testmultiplegenomes.RAST.CDS.4129, Pseudomonas_E_sp._S36_bc31__testmultiplegenomes.RAST.CDS.2958, Pseudomonas_E_sp._S36_bc31__testmultiplegenomes.RAST.CDS.2961, Pseudomonas_E_sp._S36_bc31__testmultiplegenomes.RAST.CDS.5319, Pseudomonas_E_sp._S36_bc31__testmultiplegenomes.RAST.CDS.6005, Pseudomonas_E_sp._S36_bc31__testmultiplegenomes.RAST.CDS.2320, Pseudomonas_E_sp._S36_bc31__testmultiplegenomes.RAST.CDS.2321, Pseudomonas_E_sp._S36_bc31__testmultiplegenomes.RAST.CDS.4125, Pseudomonas_E_sp._S36_bc31__testmultiplegenomes.RAST.CDS.3626, Pseudomonas_E_sp._S36_bc31__testmultiplegenomes.RAST.CDS.2959, Pseudomonas_E_sp._S36_bc31__testmultiplegenomes.RAST.CDS.3686, Pseudomonas_E_sp._S36_bc31__testmultiplegenomes.RAST.CDS.6024, Pseudomonas_E_sp._S36_bc31__testmultiplegenomes.RAST.CDS.3687, Pseudomonas_E_sp._S36_bc31__testmultiplegenomes.RAST.CDS.390

Subsystem: Lipopolysaccharide biosynthesis